Cyanoamino acid metabolism - Microbacterium sp. RG1
KEGG pathway mice00460
Organism: Microbacterium sp. RG1 (Prokaryotes > Bacteria > Actinomycetota > Microbacterium)
Derived from the reference map by orthology, which does not show that the pathway is active here.
Only part of this genome's gene assignments is listed here.
Class: Metabolism > Metabolism of other amino acids

Reactions
  Dhurrin => (S)-4-Hydroxymandelonitrile. Dhurrin + H2O <=> (S)-4-Hydroxymandelonitrile + beta-D-Glucose (R10035, EC 3.2.1.21). Catalysed by beta-glucosidase: EHF32_03380, EHF32_08895, EHF32_14625; beta-glucosidase: EHF32_09525.
  Prunasin => Mandelonitrile. Prunasin + H2O <=> Mandelonitrile + D-Glucose (R02558, EC 3.2.1.21). Catalysed by beta-glucosidase: EHF32_03380, EHF32_08895, EHF32_14625; beta-glucosidase: EHF32_09525.
  Amygdalin => Prunasin. Prunasin + D-Glucose <=> Amygdalin + H2O (R02985, EC 3.2.1.21). Catalysed by beta-glucosidase: EHF32_03380, EHF32_08895, EHF32_14625; beta-glucosidase: EHF32_09525.
  Lotaustralin => (2R)-2-Hydroxy-2-methylbutanenitrile. Lotaustralin + H2O <=> (2R)-2-Hydroxy-2-methylbutanenitrile + beta-D-Glucose (R10039, EC 3.2.1.21). Catalysed by beta-glucosidase: EHF32_03380, EHF32_08895, EHF32_14625; beta-glucosidase: EHF32_09525.
  Linamarin => Acetone cyanohydrin. Linamarin + H2O <=> Acetone cyanohydrin + beta-D-Glucose (R10040, EC 3.2.1.21). Catalysed by beta-glucosidase: EHF32_03380, EHF32_08895, EHF32_14625; beta-glucosidase: EHF32_09525.
